AGORA2 Stenotrophomonas maltophilia ISMMS3, a genome-scale metabolic model of Stenotrophomonas maltophilia ISMMS3: subsystems with one or two reactions

- 2-Hydroxymuconate ⇌ 4-Oxalocrotonate in the cytosol. 4-oxalocrotonate tautomerase (EC 5.3.2.6), encoded by Stenotrophomonas_maltophilia_ISMMS3__.RAST.CDS.1022.
Subsystem: Benzoate degradation

- 3-hydroxypropanoyl-CoA(4-) ⇌ H2O + acryloyl-CoA(4-) in the cytosol. 3-Hydroxypropionyl-CoA hydro-lyase, encoded by Stenotrophomonas_maltophilia_ISMMS3__.RAST.CDS.1869 or Stenotrophomonas_maltophilia_ISMMS3__.RAST.CDS.1244 or Stenotrophomonas_maltophilia_ISMMS3__.RAST.CDS.3301.
Subsystem: Carbon fixation pathways in prokaryotes

- 4-nitrophenyl phosphate(2-) + H2O → H+ + phosphate + 4-Hydroxynitrobenzene, p-Nitrophenol in the cytosol. 4-Nitrophenyl phosphate phosphohydrolase (EC 3.1.3.1, 3.1.3.2, 3.1.3.41), encoded by Stenotrophomonas_maltophilia_ISMMS3__.RAST.CDS.3209 or Stenotrophomonas_maltophilia_ISMMS3__.RAST.CDS.2863 or Stenotrophomonas_maltophilia_ISMMS3__.RAST.CDS.3984.
- Benzamide + H2O → benzoate + Ammonium in the cytosol. Acylamide aminohydrolase (EC 3.5.1.4), encoded by Stenotrophomonas_maltophilia_ISMMS3__.RAST.CDS.1856 or Stenotrophomonas_maltophilia_ISMMS3__.RAST.CDS.3000.
Subsystem: Aminobenzoate degradation

- D-ribulose 5-phosphate(2-) ⇌ D-Arabinose 5-phosphate in the cytosol. arabinose-5-phosphate isomerase (EC 5.3.1.13), encoded by Stenotrophomonas_maltophilia_ISMMS3__.RAST.CDS.1098.
Subsystem: Pentose and glucuronate interconversions

- Benzamide [extracellular space] ⇌ Benzamide [periplasm]. Benzamide diffusion extracellular to periplasm, no gene assigned.
Subsystem: Transport, extracellular

- dTTP + D-Glucose 1-phosphate + H+ → dTDP-glucose(2-) + Diphosphate in the cytosol. Glucose-1-Phosphate Thymidylyltransferase (EC 2.7.7.24), encoded by Stenotrophomonas_maltophilia_ISMMS3__.RAST.CDS.557.
- dTDP-glucose(2-) → dTDP-4-dehydro-6-deoxy-alpha-D-glucose(2-) + H2O in the cytosol. DTDPglucose 4, 6-Dehydratase (EC 4.2.1.46), encoded by Stenotrophomonas_maltophilia_ISMMS3__.RAST.CDS.556.
Subsystem: Nucleotide sugar metabolism

- L-Glutamyl-tRNA(Glu) + H+ + NADPH → L-Glutamate 1-semialdehyde + NADP+ + tRNA (Glu) in the cytosol. glutamyl-tRNA reductase (EC 1.2.1.70), encoded by Stenotrophomonas_maltophilia_ISMMS3__.RAST.CDS.793.
- ATP + L-glutamate + tRNA (Glu) → AMP + L-Glutamyl-tRNA(Glu) + Diphosphate in the cytosol. Glutamyl-tRNA synthetase (EC 6.1.1.17), encoded by Stenotrophomonas_maltophilia_ISMMS3__.RAST.CDS.1348.
Subsystem: tRNA Charging

- GTP + H2O → 7,8-dihydroneopterin 3-triphosphate(4-) + Formate + H+ in the cytosol. GTP Cyclohydrolase I (EC 3.5.4.16), encoded by Stenotrophomonas_maltophilia_ISMMS3__.RAST.CDS.4388.
- 4a-hydroxytetrahydrobiopterin → 6,7-dihydrobiopterin + H2O in the cytosol. Tetrahydrobiopterin-4A-Carbinolamine Dehydratase, encoded by Stenotrophomonas_maltophilia_ISMMS3__.RAST.CDS.2981.
Subsystem: Tetrahydrobiopterin metabolism

- CO2 + H2O ⇌ H+ + Bicarbonate in the cytosol. Carboxylic Acid Dissociation (EC 4.2.1.1), encoded by Stenotrophomonas_maltophilia_ISMMS3__.RAST.CDS.2896.
Subsystem: Miscellaneous

- ATP [cytosol] + H2O [cytosol] + potassium [periplasm] → ADP [cytosol] + H+ [periplasm] + potassium [cytosol] + phosphate [cytosol]. H+/K+ Gastric/Non-Gastric P-ATPase And ABC ATPase, periplasmatic (EC 3.6.3.10, 3.6.3.12), no gene assigned.
- 2 H+ [periplasm] + NADH [cytosol] + NADP+ [cytosol] → 2 H+ [cytosol] + NAD+ [cytosol] + NADPH [cytosol]. NAD(P) transhydrogenase, periplasmatic (EC 1.6.1.1), no gene assigned.
Subsystem: Drug metabolism

- H2O + Isochorismate → 2,3-Dihydro-2,3-dihydroxybenzoate + Pyruvate in the cytosol. isochorismatase (EC 3.3.2.1), encoded by Stenotrophomonas_maltophilia_ISMMS3__.RAST.CDS.896.
Subsystem: Biosynthesis of siderophore group nonribosomal peptides

- H2O + Phosphonoacetaldehyde → Acetaldehyde + phosphate in the cytosol. phosphonoacetaldehyde hydrolase (EC 3.11.1.1), encoded by Stenotrophomonas_maltophilia_ISMMS3__.RAST.CDS.3981.
Subsystem: Aminophosphonate metabolism

- H2O + Diphosphate → H+ + 2 phosphate in the cytosol. Inorganic Diphosphatase (EC 3.6.1.1), encoded by Stenotrophomonas_maltophilia_ISMMS3__.RAST.CDS.3652 or Stenotrophomonas_maltophilia_ISMMS3__.RAST.CDS.1711.
Subsystem: Oxidative phosphorylation

- ATP + H2O + Selenide → AMP + phosphate + Selenophosphate in the cytosol. Selenophosphate Synthase (EC 2.7.9.3), encoded by Stenotrophomonas_maltophilia_ISMMS3__.RAST.CDS.3601.
Subsystem: Selenoamino acid metabolism

- 3 H2O + Hydrogen sulfide + 3 NADP+ ⇌ 5 H+ + 3 NADPH + Sulfite in the cytosol. sulfite reductase (NADPH2) (EC 1.8.2.2), encoded by unknown gene and Stenotrophomonas_maltophilia_ISMMS3__.RAST.CDS.2498.
- H+ + NADPH + Oxidized thioredoxin ⇌ NADP+ + Reduced thioredoxin in the cytosol. Thioredoxin reductase (EC 1.8.1.9), encoded by Stenotrophomonas_maltophilia_ISMMS3__.RAST.CDS.4290 or Stenotrophomonas_maltophilia_ISMMS3__.RAST.CDS.2243 or Stenotrophomonas_maltophilia_ISMMS3__.RAST.CDS.2259 or Stenotrophomonas_maltophilia_ISMMS3__.RAST.CDS.2162.
Subsystem: Sulfur metabolism

- ATP + Ammonium + Xanthosine 5-phosphate → AMP + GMP + 2 H+ + Diphosphate in the cytosol. Xanthosine-5-Phosphate:Ammonia Ligase (AMP-Forming) (EC 6.3.4.1), no gene assigned.
Subsystem: Bile acid synthesis